AGORA2 Streptococcus oralis SK1074: Plant polysaccharide degradation
Organism: Streptococcus oralis SK1074
6 reactions and 11 genes.

reaction | equation | compartment | EC | gene rule | PMID
UDP-apiose:apigenin 7-O-beta-D-glucoside 2-O-beta-D-apiofuranosyltransferase | Apigenin 7-O-beta-D-glucoside + UDP-apiose ⇌ Apigenin 7-O-[beta-D-apiosyl-(1->2)-beta-D-glucoside] + H+ + UDP | cytosol | - | HMPREF1047_RS10550 | -
Digalacturonate hydrolase | Digalacturonate + H2O ⇌ 2 D-Galacturonate | cytosol | - | HMPREF1047_RS04345 or WP_001156777.1 | -
a-galactosidase (melibiose) | H2O + Melibiose → D-Galactose + D-glucose | cytosol | 3.2.1.22 | WP_000512824.1 or HMPREF1047_RS05550 or HMPREF1047_RS04015 or WP_000578341.1 | -
a-galactosidase (stachyose) | H2O + Stachyose ⇌ D-Galactose + Raffinose | cytosol | 3.2.1.22 | HMPREF1047_RS05550 or WP_000512824.1 or WP_000578341.1 or HMPREF1047_RS04015 | -
Raffinose galactohydrolase | H2O + Raffinose → D-Galactose + Sucrose | cytosol | 3.2.1.22 | HMPREF1047_RS05550 or WP_000512824.1 or WP_000578341.1 or HMPREF1047_RS04015 | -
sucrose hydrolyzing enzyme | H2O + Sucrose → D-Fructose + D-glucose | cytosol | 3.2.1.26 | (WP_000432717.1 or HMPREF1047_RS08845) or (WP_025171866.1 or WP_001083125.1) | -

Genes: HMPREF1047_RS10550, HMPREF1047_RS04345, WP_001156777.1, WP_000512824.1, HMPREF1047_RS05550, HMPREF1047_RS04015, WP_000578341.1, WP_000432717.1, HMPREF1047_RS08845, WP_025171866.1, WP_001083125.1